Cholesterol metabolism in Homo sapiens
Subsystem of HealthyGEM (ssbio/Alveolar-Macrophage), a genome-scale metabolic model of Homo sapiens. It holds 49 reactions and 29 genes.

1. acetyl-CoA:acetoacetyl-CoA C-acetyltransferase (thioester-hydrolysing, carboxymethyl-forming) (MAR01437), EC 2.3.3.10
   acetoacetyl-CoA + acetyl-CoA + H2O => CoA + H+ + HMG-CoA  (cytosol)
   Genes: HMGCS1
   Evidence: PMID 7913309, 11087424, 11108725, 1358203, 7893153

2. ATP:(R)-5-diphosphomevalonate carboxy-lyase (adding ATP (MAR01451), EC 4.1.1.33
   (R)-5-diphosphomevalonate + ATP => ADP + CO2 + isopentenyl-pPP + Pi  (cytosol)
   Genes: MVD
   Evidence: PMID 8626466, 11108725, 12121718, 12520181, 12736493, 12913254, 14972328, 15467276, 17180682, 9375384

3. Dimethylallyl-diphosphate:isopentenyl-diphosphate dimethylallyltranstransferase (MAR01457), EC 2.5.1.1, 2.5.1.10, 2.5.1.29
   dimethylallyl-PP + isopentenyl-pPP => geranyl-PP + PPi  (cytosol)
   Genes: GGPS1 or FDPS
   Evidence: PMID 10026212, 9741684, 16684881, 11108725, 12121718, 17180682, 7295734, 8119922, 8188698

4. Geranyl-diphosphate:isopentenyl-diphosphate geranyltrans-transferase (MAR01460), EC 2.5.1.1, 2.5.1.10, 2.5.1.29
   geranyl-PP + isopentenyl-pPP => farnesyl-PP + PPi  (cytosol)
   Genes: GGPS1 or FDPS
   Evidence: PMID 10026212, 9741684, 16684881, 11108725, 12121718, 17180682, 7295734, 8119922, 8188698

5. MAR01531, EC 1.14.13.15
   H+ + NADH + O2 + provitamin D3 => 27alpha-hydroxy-7-dehydrocholesterol + H2O + NAD+  (cytosol)
   Genes: CYP27A1
   Evidence: PMID 11254748, 12581873

6. MAR01570, EC 1.3.1.72
   H+ + NADPH + zymosterol => cholestenol + NADP+  (cytosol)
   Genes: DHCR24
   Evidence: PMID 12162789, 9291139, 9638657

7. (S)-3-hydroxy-3-methylglutaryl-CoA acetoacetate-lyase (acetyl-CoA-forming) (MAR01577), EC 4.1.3.4
   HMG-CoA => acetoacetate + acetyl-CoA  (mitochondria)
   Genes: HMGCL
   Evidence: PMID 8440722, 164460

8. Acetoacetate:CoA ligase (AMP-forming) (MAR01576), EC 6.2.1.16
   acetoacetate + ATP + CoA => acetoacetyl-CoA + AMP + PPi  (mitochondria)
   Genes: AACS
   Evidence: PMID 4073493

9. acetyl-CoA:acetyl-CoA C-acetyltransferase (MAR03105), EC 2.3.1.9
   acetoacetyl-CoA + CoA <=> 2 acetyl-CoA  (peroxisome)
   Genes: ACAT2
   Evidence: PMID 10064897, 10806397, 1121274, 11330060, 15733928, 1679347, 16927236, 17236799, 1735445, 1979337, 3194209, 6131897, 6378901, 7911016, 8241273

10. (R)-Mevalonate:NADP+ oxidoreductase (CoA acylating) (MAR04630), EC 1.1.1.34
   2 H+ + HMG-CoA + 2 NADPH => (R)-mevalonate + CoA + 2 NADP+  (peroxisome)
   Genes: HMGCR
   Evidence: PMID 10698924, 11108725, 12454262, 3745272, 3883347

11. Mevalonate Kinase (ATP) (MAR01520), EC 2.7.1.36
   (R)-mevalonate + ATP => ADP + H+ + (R)-5-phosphomevalonate  (peroxisome)
   Genes: MVK
   Evidence: PMID 11111079

12. Phosphomevalonate Kinase (MAR01628), EC 2.7.4.2
   ATP + (R)-5-phosphomevalonate => ADP + (R)-5-diphosphomevalonate  (peroxisome)
   Genes: PMVK
   Evidence: PMID 11111079

13. Diphosphomevalonate Decarboxylase (MAR00441), EC 4.1.1.33
   ATP + (R)-5-diphosphomevalonate => ADP + CO2 + isopentenyl-pPP + Pi  (peroxisome)
   Genes: MVD
   Evidence: PMID 8188698

14. Dimethylallyltranstransferase (MAR00285), EC 2.5.1.1
   isopentenyl-pPP + dimethylallyl-PP => PPi + geranyl-PP  (peroxisome)
   Genes: FDPS
   Evidence: PMID 8188698

15. Geranyltranstransferase (MAR01397), EC 2.5.1.10
   isopentenyl-pPP + geranyl-PP => PPi + farnesyl-PP  (peroxisome)
   Genes: FDPS
   Evidence: PMID 8188698

16. Isopentenyl-Diphosphate D-Isomerase (MAR01468), EC 5.3.3.2
   isopentenyl-pPP <=> dimethylallyl-PP  (peroxisome)
   Genes: IDI1
   Evidence: PMID 11111079

17. Hydroxymethylglutaryl Coenzyme A Lyase (MAR01449), EC 4.1.3.4
   HMG-CoA => acetyl-CoA + acetoacetate  (peroxisome)
   Genes: HMGCL
   Evidence: PMID 11111079

18. Cytochrome P450 Lanosterol 14-Alpha-Demethylase (NADP) (MAR01497), EC 1.14.14.1
   2 H+ + lanosterol + 3 NADPH + 3 O2 => 4,4-dimethyl-5alpha-cholesta-8,14,24-trien-3beta-ol + formate + 4 H2O + 3 NADP+  (cytosol)
   Genes: CYP4F8
   Evidence: PMID 10405341

19. Lathosterol Oxidase (MAR01510), EC 1.3.3.2
   H+ + NADPH + O2 + lathosterol => 2 H2O + NADP+ + provitamin D3  (endoplasmic reticulum)
   Genes: SC5D or CYP7A1
   Evidence: PMID 10344195

20. 7-Dehydrocholesterol Reductase (MAR00228), EC 1.3.1.21
   H+ + NADPH + provitamin D3 => cholesterol + NADP+  (endoplasmic reticulum)
   Genes: DHCR7
   Evidence: PMID 15670717

21. Squalene Synthase (MAR01715), EC 2.5.1.21
   H+ + NADPH + 2 farnesyl-PP => NADP+ + 2 PPi + squalene  (endoplasmic reticulum)
   Genes: FDFT1
   Evidence: PMID 1318747

22. Squalene Epoxidase, Endoplasmic Reticular (NADP) (MAR01714), EC 1.14.99.7
   H+ + NADPH + O2 + squalene => H2O + NADP+ + squalene 2,3-oxide  (endoplasmic reticulum)
   Genes: SQLE
   Evidence: PMID 1964954

23. Lanosterol Synthase (MAR01498), EC 5.4.99.7
   squalene 2,3-oxide => lanosterol  (endoplasmic reticulum)
   Genes: LSS
   Evidence: PMID 17925399, 17925400, 18830876, 18830877

24. Lanosterol, NADPH:Oxygen Oxidoreductase (14-Methyl Cleaving) (MAR02200), EC 1.14.13.70
   2 H+ + 3 NADPH + 3 O2 + lanosterol => formate + 4 H2O + 3 NADP+ + 4,4-dimethyl-5alpha-cholesta-8,14,24-trien-3beta-ol  (endoplasmic reticulum)
   Genes: CYP51A1
   Evidence: PMID 11969204, 7946524

25. C-14 Sterol Reductase (MAR00101), EC 1.3.1.70
   H+ + NADPH + 4,4-dimethyl-5alpha-cholesta-8,14,24-trien-3beta-ol => NADP+ + 14-demethyllanosterol  (endoplasmic reticulum)
   Genes: TM7SF2
   Evidence: PMID 11969204, 16784888, 7946524

26. C-4 Sterol Methyl Oxidase (4, 4-Dimethylzymosterol) (MAR00116), EC 4.2.1.17
   3 H+ + 3 NADPH + 3 O2 + 14-demethyllanosterol => 4 H2O + 3 NADP+ + 4alpha-carboxy-4beta-methyl-5alpha-cholesta-8,24-dien-3beta-ol  (endoplasmic reticulum)
   Genes: MSMO1

27. C-3 Sterol Dehydrogenase (4-Methylzymosterol) (MAR00113)
   NADP+ + 4alpha-carboxy-4beta-methyl-5alpha-cholesta-8,24-dien-3beta-ol => CO2 + H+ + NADPH + 3-keto-4-methylzymosterol  (endoplasmic reticulum)
   Genes: NSDHL
   Evidence: PMID 10710235, 14506130

28. C-4 Methyl Sterol Oxidase (MAR00117)
   NADP+ + O2 + 3-keto-4-methylzymosterol => CO2 + H+ + NADPH + Zymosterol Intermediate 2  (endoplasmic reticulum)
   Genes: NSDHL

29. C-3 Sterol Keto Reductase (Zymosterol) (MAR00115), EC 4.2.1.17
   H+ + NADPH + Zymosterol Intermediate 2 => NADP+ + zymosterol  (endoplasmic reticulum)
   Genes: HSD17B4
   Evidence: PMID 12829805

30. 3-Beta-Hydroxysteroid-Delta (8), Delta (7)-Isomerase (MAR00443), EC 5.3.3.5
   zymosterol => 5alpha-cholesta-7,24-dien-3beta-ol  (endoplasmic reticulum)
   Genes: EBP
   Evidence: PMID 10391219

31. Lathosterol Oxidase (MAR01508), EC 1.3.3.2
   H+ + NADPH + O2 + 5alpha-cholesta-7,24-dien-3beta-ol => 2 H2O + NADP+ + 7-dehydrodesmosterol  (endoplasmic reticulum)
   Genes: SC5D
   Evidence: PMID 10344195

32. 7-Dehydrocholesterol Reductase (MAR00227), EC 1.3.1.21
   H+ + NADPH + 7-dehydrodesmosterol => NADP+ + desmosterol  (endoplasmic reticulum)
   Genes: DHCR7
   Evidence: PMID 9465114

33. 24-Dehydrocholesterol Reductase [Precursor] (MAR00222), EC 2.3.1.42
   FADH2 + desmosterol => cholesterol + FAD  (endoplasmic reticulum)
   Genes: DHCR24
   Evidence: PMID 17984220, 19520779, 19520780

34. Desmosterol Reductase (MAR08218)
   H+ + NADPH + desmosterol => cholesterol + NADP+  (endoplasmic reticulum)
   Genes: DHCR24
   Evidence: PMID 17015489, 18216769, 6833883, 11229876

35. Lanosterol D24-Reductase (MAR02206), EC 1.3.1.72
   NADP+ + lathosterol <=> H+ + NADPH + 5alpha-cholesta-7,24-dien-3beta-ol  (endoplasmic reticulum)
   Genes: DHCR24
   Evidence: PMID 7946524

36. Delta24-Sterol Reductase (MAR02337), EC 1.3.1.72
   H+ + NADPH + zymosterol <=> NADP+ + cholestenol  (endoplasmic reticulum)
   Genes: DHCR24
   Evidence: PMID 12162789, 9291139, 9638657

37. 5Alpha-Cholest-7-En-3Beta-Ol Delta7-Delta8-Isomerase (MAR02339), EC 5.3.3.5
   lathosterol <=> cholestenol  (endoplasmic reticulum)
   Genes: EBP
   Evidence: PMID 10391219, 12133002, 4475632, 5810070

38. C-4 Methyl Sterol Oxidase (MAR00118)
   NAD+ + O2 + 3-keto-4-methylzymosterol => CO2 + H+ + NADH + Zymosterol Intermediate 2  (endoplasmic reticulum)
   Genes: MSMO1 or NSDHL

39. Hydroxysteroid (17-Beta) Dehydrogenase 7 (MAR02301), EC 1.1.1.270
   3 H+ + NADP+ + 3-keto-4-methylzymosterol <=> NADPH + 4alpha-methylzymosterol  (endoplasmic reticulum)
   Genes: HSD17B7
   Evidence: PMID 10544267, 12732193, 12829805

40. C-3 Sterol Dehydrogenase (4-Methylzymosterol) (MAR00114)
   NAD+ + 4alpha-carboxy-4beta-methyl-5alpha-cholesta-8,24-dien-3beta-ol => CO2 + H+ + NADH + 3-keto-4-methylzymosterol  (endoplasmic reticulum)
   Genes: NSDHL
   Evidence: PMID 12829805

41. Farnesyl-Diphosphate:Farnesyl-Diphosphate Farnesyltransferase (MAR02026), EC 2.5.1.21
   2 farnesyl-PP => PPi + presqualene-PP  (endoplasmic reticulum)
   Genes: FDFT1
   Evidence: PMID 11108725, 1527001, 17180682, 7864626, 8509416

42. Presqualene Diphosphate:Farnesyl-Diphosphate Farnesyltransferase (MAR02147), EC 2.5.1.21
   H+ + NADPH + presqualene-PP => NADP+ + PPi + squalene  (endoplasmic reticulum)
   Genes: FDFT1
   Evidence: PMID 10449533, 1527001, 7864626, 8509416

43. Delta14-Sterol Reductase (MAR03420), EC 1.3.1.70
   H+ + NADPH + 4,4-Dimethylcholesta-8(9),14-Dien-3Beta-Ol <=> 4,4-dimethyl-5alpha-cholesta-8-en-3-beta-ol + NADP+  (cytosol)
   Genes: TM7SF2
   Evidence: PMID 11111101

44. Hydrolysis of 1-Gamma-Linolenoyl-Cholesterol, Cholesterol-Ester (18:3, Delta 6, 9, 12) (MAR09942), EC 3.1.1.13
   H2O + 1-Gamma-Linolenoyl-Cholesterol, Cholesterol-Ester (18:3, Delta 6, 9, 12) => cholesterol + gamma-linolenate + H+  (lysosome)
   Genes: LIPA or CEL
   Evidence: PMID 377822

45. Hydrolysis of 1-Linoleoyl-Cholesterol, Cholesterol-Ester (18:2, Delta 9, 12) (MAR09943), EC 3.1.1.13
   H2O + 1-Linoleoyl-Cholesterol, Cholesterol-Ester (18:2, Delta 9, 12) => cholesterol + H+ + linoleate  (lysosome)
   Genes: LIPA or CEL
   Evidence: PMID 377822

46. Hydrolysis of 1-Vaccenoyl-Cholesterol, Cholesterol-Ester (18:1, Delta 11) (MAR09944), EC 3.1.1.13
   H2O + 1-Vaccenoyl-Cholesterol, Cholesterol-Ester (18:1, Delta 11) => cholesterol + cis-vaccenic acid + H+  (lysosome)
   Genes: LIPA or CEL
   Evidence: PMID 377822

47. Hydrolysis of 1-Timnodnoyl-Cholesterol, Cholesterol-Ester (20:5, Delta 5, 8, 11, 14, 17) (MAR09945), EC 3.1.1.13
   H2O + 1-Timnodnoyl-Cholesterol, Cholesterol-Ester (20:5, Delta 5,8,11,14,17) => cholesterol + EPA + H+  (lysosome)
   Genes: LIPA or CEL
   Evidence: PMID 377822

48. Hydrolysis of Cholesteryl Arachidonate, Cholesterol-Ester (20:4, Delta 5, 8, 11, 14) (MAR09946), EC 3.1.1.13
   H2O + Cholesteryl Arachidonate, Cholesterol-Ester (20:4, Delta 5,8,11,14) => arachidonate + cholesterol + H+  (lysosome)
   Genes: LIPA or CEL
   Evidence: PMID 377822

49. Hydrolysis of Cholesteryl Docosahexanoate, Cholesterol-Ester (22:6, Delta 4, 7, 10, 13, 16, 19) (MAR09947), EC 3.1.1.13
   H2O + Cholesteryl Docosahexanoate, Cholesterol-Ester (22:6, Delta 4,7,10,13,16,19) => cholesterol + DHA + H+  (lysosome)
   Genes: LIPA or CEL
   Evidence: PMID 377822